blankName (bioengtaltech/eciYali5-GEM): Fatty acid metabolism
Organism: Yarrowia lipolytica CLIB122
44 reactions and 13 genes.

1. peroxisomal acyl-CoA thioesterase (6:0) (2233)
   hexanoyl-CoA [peroxisome] + H2O [peroxisome] + 2.3453 prot_Q6C1N6 [cytoplasm] → H+_p+1 [peroxisome] + hexanoate [peroxisome] + CoA [peroxisome]
   Genes: YALI0F14729g

2. 3-hydroxyacyl-CoA dehydrogenase (3-oxodecanoyl-CoA) (reversible) (2266_REV)
   H+_p+1 [peroxisome] + NADH [peroxisome] + 3-oxodecanoyl-CoA [peroxisome] + 1.47654 prot_F2Z6I5 [cytoplasm] → NAD [peroxisome] + (R)-3-hydroxydecanoyl-CoA [peroxisome]
   Genes: YALI0E15378g

3. 3-hydroxyacyl-CoA dehydrogenase (3-oxodecanoyl-CoA) (2266)
   NAD [peroxisome] + (R)-3-hydroxydecanoyl-CoA [peroxisome] + 2.18857 prot_F2Z6I5 [cytoplasm] → H+_p+1 [peroxisome] + NADH [peroxisome] + 3-oxodecanoyl-CoA [peroxisome]
   Genes: YALI0E15378g

4. 3-hydroxyacyl-CoA dehydrogenase (3-oxododecanoyl-CoA) (reversible) (2267_REV)
   H+_p+1 [peroxisome] + NADH [peroxisome] + 3-oxolauroyl-CoA [peroxisome] + 1.54029 prot_F2Z6I5 [cytoplasm] → NAD [peroxisome] + (R)-3-hydroxylauroyl-CoA [peroxisome]
   Genes: YALI0E15378g

5. 3-hydroxyacyl-CoA dehydrogenase (3-oxododecanoyl-CoA) (2267)
   NAD [peroxisome] + (R)-3-hydroxylauroyl-CoA [peroxisome] + 2.24778 prot_F2Z6I5 [cytoplasm] → H+_p+1 [peroxisome] + NADH [peroxisome] + 3-oxolauroyl-CoA [peroxisome]
   Genes: YALI0E15378g

6. 3-hydroxyacyl-CoA dehydrogenase (3-oxohexadecanoyl-CoA) (reversible) (2268_REV)
   H+_p+1 [peroxisome] + NADH [peroxisome] + 3-oxopalmitoyl-CoA [peroxisome] + 1.65666 prot_F2Z6I5 [cytoplasm] → NAD [peroxisome] + (R)-3-hydroxypalmitoyl-CoA [peroxisome]
   Genes: YALI0E15378g

7. 3-hydroxyacyl-CoA dehydrogenase (3-oxohexadecanoyl-CoA) (2268)
   NAD [peroxisome] + (R)-3-hydroxypalmitoyl-CoA [peroxisome] + 2.35384 prot_F2Z6I5 [cytoplasm] → H+_p+1 [peroxisome] + NADH [peroxisome] + 3-oxopalmitoyl-CoA [peroxisome]
   Genes: YALI0E15378g

8. 3-hydroxyacyl-CoA dehydrogenase (3-oxooctadecanoyl-CoA) (reversible) (2269_REV)
   H+_p+1 [peroxisome] + NADH [peroxisome] + 3-oxooctadecanoyl-CoA [peroxisome] + 1.70985 prot_F2Z6I5 [cytoplasm] → NAD [peroxisome] + (R)-3-hydroxyoctadecanoyl-CoA [peroxisome]
   Genes: YALI0E15378g

9. 3-hydroxyacyl-CoA dehydrogenase (3-oxooctadecanoyl-CoA) (2269)
   NAD [peroxisome] + (R)-3-hydroxyoctadecanoyl-CoA [peroxisome] + 0.375386 prot_F2Z6I5 [cytoplasm] → H+_p+1 [peroxisome] + NADH [peroxisome] + 3-oxooctadecanoyl-CoA [peroxisome]
   Genes: YALI0E15378g

10. 3-hydroxyacyl-CoA dehydrogenase (3-oxotetradecanoyl-CoA) (reversible) (57_REV)
   3-oxotetradecanoyl-CoA [peroxisome] + H+_p+1 [peroxisome] + NADH [peroxisome] + 1.60023 prot_F2Z6I5 [cytoplasm] → (R)-3-hydroxytetradecanoyl-CoA [peroxisome] + NAD [peroxisome]
   Genes: YALI0E15378g

11. 3-hydroxyacyl-CoA dehydrogenase (3-oxotetradecanoyl-CoA) (57)
   (R)-3-hydroxytetradecanoyl-CoA [peroxisome] + NAD [peroxisome] + 0.375386 prot_F2Z6I5 [cytoplasm] → 3-oxotetradecanoyl-CoA [peroxisome] + H+_p+1 [peroxisome] + NADH [peroxisome]
   Genes: YALI0E15378g

12. acetyl-CoA C-acyltransferase (lauroyl-CoA) (105)
   3-oxotetradecanoyl-CoA [peroxisome] + CoA [peroxisome] + 1.86259 prot_Q05493 [cytoplasm] → acetyl-CoA [peroxisome] + lauroyl-CoA [peroxisome]
   Genes: YALI0E18568g

13. carnitine O-acetyltransferase (253)
   acetyl-CoA [peroxisome] + (R)-carnitine [peroxisome] + 0.19459 prot_Q6CF46 [cytoplasm] → CoA [peroxisome] + O-acetylcarnitine [peroxisome]
   Genes: YALI0B10340g

14. carnitine O-acetyltransferase (reversible) (253_REV)
   CoA [peroxisome] + O-acetylcarnitine [peroxisome] + 1.15825 prot_Q6CF46 [cytoplasm] → acetyl-CoA [peroxisome] + (R)-carnitine [peroxisome]
   Genes: YALI0B10340g

15. peroxisomal acyl-CoA thioesterase (845)
   lauroyl-CoA [peroxisome] + H2O [peroxisome] + 3.14898 prot_Q6C1N6 [cytoplasm] → H+_p+1 [peroxisome] + CoA [peroxisome] + laurate [peroxisome]
   Genes: YALI0F14729g

16. acetyl-CoA C-acyltransferase (myristoyl-CoA) (102)
   CoA [peroxisome] + 3-oxopalmitoyl-CoA [peroxisome] + 1.86259 prot_Q05493 [cytoplasm] → acetyl-CoA [peroxisome] + myristoyl-CoA [peroxisome]
   Genes: YALI0E18568g

17. peroxisomal acyl-CoA thioesterase (848)
   myristoyl-CoA [peroxisome] + H2O [peroxisome] + 3.42229 prot_Q6C1N6 [cytoplasm] → H+_p+1 [peroxisome] + CoA [peroxisome] + myristate [peroxisome]
   Genes: YALI0F14729g

18. acetyl-CoA C-acyltransferase (decanoyl-CoA) (107)
   CoA [peroxisome] + 3-oxolauroyl-CoA [peroxisome] + 1.86259 prot_Q05493 [cytoplasm] → acetyl-CoA [peroxisome] + decanoyl-CoA [peroxisome]
   Genes: YALI0E18568g

19. peroxisomal acyl-CoA thioesterase (844)
   decanoyl-CoA [peroxisome] + H2O [peroxisome] + 2.88431 prot_Q6C1N6 [cytoplasm] → H+_p+1 [peroxisome] + CoA [peroxisome] + decanoate [peroxisome]
   Genes: YALI0F14729g

20. acetyl-CoA C-acyltransferase (octanoyl-CoA) (106)
   CoA [peroxisome] + 3-oxodecanoyl-CoA [peroxisome] + 1.86259 prot_Q05493 [cytoplasm] → acetyl-CoA [peroxisome] + octanoyl-CoA [peroxisome]
   Genes: YALI0E18568g

21. peroxisomal acyl-CoA thioesterase (850)
   octanoyl-CoA [peroxisome] + H2O [peroxisome] + 2.61601 prot_Q6C1N6 [cytoplasm] → H+_p+1 [peroxisome] + CoA [peroxisome] + octanoate [peroxisome]
   Genes: YALI0F14729g

22. peroxisomal acyl-CoA thioesterase (16:1) (2234)
   palmitoleoyl-CoA [peroxisome] + H2O [peroxisome] + 2.20784 prot_Q6C1N6 [cytoplasm] → H+_p+1 [peroxisome] + palmitoleate [peroxisome] + CoA [peroxisome]
   Genes: YALI0F14729g

23. peroxisomal acyl-CoA thioesterase (18:1) (2235)
   oleoyl-CoA [peroxisome] + H2O [peroxisome] + 2.22484 prot_Q6C1N6 [cytoplasm] → H+_p+1 [peroxisome] + oleate [peroxisome] + CoA [peroxisome]
   Genes: YALI0F14729g

24. 2-enoyl-CoA hydratase (3-hydroxydecanoyl-CoA) (2248)
   trans-dec-2-enoyl-CoA [peroxisome] + H2O [peroxisome] + 2.0067 prot_F2Z6I5 [cytoplasm] → (R)-3-hydroxydecanoyl-CoA [peroxisome]
   Genes: YALI0E15378g

25. 2-enoyl-CoA hydratase (3-hydroxydodecanoyl-CoA) (2249)
   trans-dodec-2-enoyl-CoA [peroxisome] + H2O [peroxisome] + 2.0716 prot_F2Z6I5 [cytoplasm] → (R)-3-hydroxylauroyl-CoA [peroxisome]
   Genes: YALI0E15378g

26. 2-enoyl-CoA hydratase (3-hydroxytetradecanoyl-CoA) (2250)
   trans-tetradec-2-enoyl-CoA [peroxisome] + H2O [peroxisome] + 2.13197 prot_F2Z6I5 [cytoplasm] → (R)-3-hydroxytetradecanoyl-CoA [peroxisome]
   Genes: YALI0E15378g

27. 2-enoyl-CoA hydratase (3-hydroxyhexadecanoyl-CoA) (2251)
   hexadec-2-enoyl-CoA [peroxisome] + H2O [peroxisome] + 2.18822 prot_F2Z6I5 [cytoplasm] → (R)-3-hydroxypalmitoyl-CoA [peroxisome]
   Genes: YALI0E15378g

28. 2-enoyl-CoA hydratase (3-hydroxyoctadecanoyl-CoA) (2252)
   trans-octadec-2-enoyl-CoA [peroxisome] + H2O [peroxisome] + 2.24077 prot_F2Z6I5 [cytoplasm] → (R)-3-hydroxyoctadecanoyl-CoA [peroxisome]
   Genes: YALI0E15378g

29. 2-enoyl-CoA hydratase (3-hydroxyhexacosanoyl-CoA) (2253)
   trans-hexacos-2-enoyl-CoA [peroxisome] + H2O [peroxisome] + 2.4202 prot_F2Z6I5 [cytoplasm] → (R)-3-hydroxyhexacosanoyl-CoA [peroxisome]
   Genes: YALI0E15378g

30. fatty acid oxidation (C18:2) (381_EXP_1)
   8 NAD [peroxisome] + 8 CoA [peroxisome] + 6 oxygen [peroxisome] + 8 H2O [peroxisome] + octadec-9-ynoyl-CoA [peroxisome] + 1.61031 prot_F2Z630 [cytoplasm] → 8 H+_p+1 [peroxisome] + 8 NADH [peroxisome] + 9 acetyl-CoA [peroxisome] + 6 hydrogen peroxide [peroxisome]
   Genes: YALI0C23859g

31. fatty acid oxidation (C18:2) (381_EXP_2)
   8 NAD [peroxisome] + 8 CoA [peroxisome] + 6 oxygen [peroxisome] + 8 H2O [peroxisome] + octadec-9-ynoyl-CoA [peroxisome] + 0.60994 prot_O74936 [cytoplasm] → 8 H+_p+1 [peroxisome] + 8 NADH [peroxisome] + 9 acetyl-CoA [peroxisome] + 6 hydrogen peroxide [peroxisome]
   Genes: YALI0D24750g

32. fatty acid oxidation (C18:2) (381_EXP_3)
   8 NAD [peroxisome] + 8 CoA [peroxisome] + 6 oxygen [peroxisome] + 8 H2O [peroxisome] + octadec-9-ynoyl-CoA [peroxisome] + 0.387204 prot_Q6C6T0 [cytoplasm] → 8 H+_p+1 [peroxisome] + 8 NADH [peroxisome] + 9 acetyl-CoA [peroxisome] + 6 hydrogen peroxide [peroxisome]
   Genes: YALI0E06567g

33. fatty acid oxidation (C18:2) (381_EXP_4)
   8 NAD [peroxisome] + 8 CoA [peroxisome] + 6 oxygen [peroxisome] + 8 H2O [peroxisome] + octadec-9-ynoyl-CoA [peroxisome] + 3.7419 prot_F2Z627 [cytoplasm] → 8 H+_p+1 [peroxisome] + 8 NADH [peroxisome] + 9 acetyl-CoA [peroxisome] + 6 hydrogen peroxide [peroxisome]
   Genes: YALI0E27654g

34. fatty acid oxidation (C18:2) (381_EXP_5)
   8 NAD [peroxisome] + 8 CoA [peroxisome] + 6 oxygen [peroxisome] + 8 H2O [peroxisome] + octadec-9-ynoyl-CoA [peroxisome] + 4.08993 prot_O74934 [cytoplasm] → 8 H+_p+1 [peroxisome] + 8 NADH [peroxisome] + 9 acetyl-CoA [peroxisome] + 6 hydrogen peroxide [peroxisome]
   Genes: YALI0E32835g

35. fatty acid oxidation (C18:2) (381_EXP_6)
   8 NAD [peroxisome] + 8 CoA [peroxisome] + 6 oxygen [peroxisome] + 8 H2O [peroxisome] + octadec-9-ynoyl-CoA [peroxisome] + 1.39789 prot_F2Z6I5 [cytoplasm] + 1.13054 prot_O74935 [cytoplasm] + 0.61862 prot_Q05493 [cytoplasm] + 0.459378 prot_Q6C0S5 [cytoplasm] → 8 H+_p+1 [peroxisome] + 8 NADH [peroxisome] + 9 acetyl-CoA [peroxisome] + 6 hydrogen peroxide [peroxisome]
   Genes: YALI0F10857g and YALI0E18568g and YALI0E15378g and YALI0F22121g

36. peroxisomal acyl-CoA thioesterase (847)
   palmitoyl-CoA [peroxisome] + H2O [peroxisome] + 3.81863 prot_Q6C1N6 [cytoplasm] → H+_p+1 [peroxisome] + CoA [peroxisome] + palmitate [peroxisome]
   Genes: YALI0F14729g

37. peroxisomal acyl-CoA thioesterase (849)
   stearoyl-CoA [peroxisome] + H2O [peroxisome] + 4.23767 prot_Q6C1N6 [cytoplasm] → H+_p+1 [peroxisome] + CoA [peroxisome] + stearate [peroxisome]
   Genes: YALI0F14729g

38. peroxisomal acyl-CoA thioesterase (18:2) (yli0013)
   linoleoyl-CoA [peroxisome] + H2O [peroxisome] + 2.26346 prot_Q6C1N6 [cytoplasm] → H+_p+1 [peroxisome] + linoleate [peroxisome] + CoA [peroxisome]
   Genes: YALI0F14729g

39. peroxisomal acyl-CoA thioesterase (4:0) (2232)
   butanoyl-CoA [peroxisome] + H2O [peroxisome] + 2.01999 prot_Q6C1N6 [cytoplasm] → H+_p+1 [peroxisome] + butyrate [peroxisome] + CoA [peroxisome]
   Genes: YALI0F14729g

40. fatty-acid--CoA ligase (butyrate) (iNL2015)
   butyrate [peroxisome] + CoA [peroxisome] + ATP [peroxisome] + 39.2605 prot_Q6C5Q8 [cytoplasm] → butanoyl-CoA [peroxisome] + AMP [peroxisome] + diphosphate [peroxisome]
   Genes: YALI0E16016g

41. carnitine O-acetyltransferase (252)
   (R)-carnitine + acetyl-CoA + 0.239239 prot_Q6C0W4 → O-acetylcarnitine + CoA  (cytoplasm)
   Genes: YALI0F21197g

42. carnitine O-acetyltransferase (reversible) (252_REV)
   O-acetylcarnitine + CoA + 0.788906 prot_Q6C0W4 → (R)-carnitine + acetyl-CoA  (cytoplasm)
   Genes: YALI0F21197g

43. carnitine O-acetyltransferase (254)
   O-acetylcarnitine [mitochondrion] + CoA [mitochondrion] + 1.15825 prot_Q6CF46 [cytoplasm] → (R)-carnitine [mitochondrion] + acetyl-CoA [mitochondrion]
   Genes: YALI0B10340g

44. carnitine O-acetyltransferase (reversible) (254_REV)
   (R)-carnitine [mitochondrion] + acetyl-CoA [mitochondrion] + 0.19459 prot_Q6CF46 [cytoplasm] → O-acetylcarnitine [mitochondrion] + CoA [mitochondrion]
   Genes: YALI0B10340g